# Ascorbate and aldarate metabolism - Bacillus thuringiensis YBT-1518
KEGG pathway bthu00053
Organism: Bacillus thuringiensis YBT-1518 (Prokaryotes > Bacteria > Bacilli > Bacillus)
Genes are placed on KEGG's reference pathway by orthology. The organism may not use every step.
Class: Metabolism > Carbohydrate metabolism

[Reactions]
* UDP-glucose => UDP-glucuronate. UDP-glucose + H2O + 2 NAD+ <=> UDP-glucuronate + 2 NADH + 2 H+ (R00286, EC 1.1.1.22). Catalysed by UDPglucose 6-dehydrogenase: YBT1518_29280, YBT1518_33511, YBT1518_32370.
* Ascorbate => L-Ascorbate 6-phosphate. Protein N(pi)-phospho-L-histidine + Ascorbate <=> Protein histidine + L-Ascorbate 6-phosphate (R07671, EC 2.7.1.194). Catalysed by ascorbate PTS system EIIB component: YBT1518_16205; ascorbate PTS system EIIC component: ulaA (YBT1518_16200).
* L-Galactose => L-Galactono-1,4-lactone. L-Galactose + NAD+ <=> L-Galactono-1,4-lactone + NADH + H+ (R07675, EC 1.1.1.122). Catalysed by D-threo-aldose 1-dehydrogenase: YBT1518_18515.
* D-Glucuronolactone <=> D-Glucarate. D-Glucuronolactone + NAD+ + 2 H2O <=> D-Glucarate + NADH + H+ (R02957, EC 1.2.1.3). Catalysed by aldehyde dehydrogenase (NAD+): YBT1518_07440, YBT1518_15615, YBT1518_19495.
* 2,5-Dioxopentanoate <=> 2-Oxoglutarate. 2,5-Dioxopentanoate + NADP+ + H2O <=> 2-Oxoglutarate + NADPH + H+ (R00264, EC 1.2.1.3). Catalysed by aldehyde dehydrogenase (NAD+): YBT1518_07440, YBT1518_15615, YBT1518_19495.
